One carbon pool by folate - Nostoc sp. UHCC 0702
KEGG pathway nosu00670
Organism: Nostoc sp. UHCC 0702 (Prokaryotes > Bacteria > Cyanobacteriota > Nostoc)
Derived from the reference map by orthology, which does not show that the pathway is active here.
Only part of this genome's gene assignments is listed here.
Class: Metabolism > Metabolism of cofactors and vitamins

[Reactions]
* 5,10-Methylenetetrahydrofolate <=> 5,10-Methenyltetrahydrofolate. 5,10-Methylenetetrahydrofolate + NADP+ <=> 5,10-Methenyltetrahydrofolate + NADPH (R01220, EC 1.5.1.5). Catalysed by methylenetetrahydrofolate dehydrogenase (NADP+) / methenyltetrahydrofolate cyclohydrolase: folD (JYQ62_21145).
* 5,10-Methenyltetrahydrofolate <=> 10-Formyltetrahydrofolate. 5,10-Methenyltetrahydrofolate + H2O <=> 10-Formyltetrahydrofolate + H+ (R01655, EC 3.5.4.9). Catalysed by methylenetetrahydrofolate dehydrogenase (NADP+) / methenyltetrahydrofolate cyclohydrolase: folD.
* L-Serine + L-Homocysteine => L-Cystathionine. L-Serine + L-Homocysteine <=> L-Cystathionine + H2O (R01290, EC 4.2.1.22). Catalysed by cystathionine beta-synthase: JYQ62_21865.
* 5-Methyltetrahydrofolate <=> Tetrahydrofolate. 5-Methyltetrahydrofolate + L-Homocysteine <=> Tetrahydrofolate + L-Methionine (R00946, EC 2.1.1.13). Catalysed by 5-methyltetrahydrofolate--homocysteine methyltransferase: metH (JYQ62_06685).
* Tetrahydrofolate <=> 5,10-Methylenetetrahydrofolate. [Protein]-S8-aminomethyldihydrolipoyllysine + Tetrahydrofolate <=> Dihydrolipoylprotein + 5,10-Methylenetetrahydrofolate + Ammonia (R04125, EC 2.1.2.10). Catalysed by glycine cleavage system T protein (aminomethyltransferase): gcvT (JYQ62_14895).
* 5,10-Methylenetetrahydrofolate <=> Tetrahydrofolate. 5,10-Methylenetetrahydrofolate + dUMP + NADPH + H+ <=> Tetrahydrofolate + dTMP + NADP+ (R06613, EC 2.1.1.148). Catalysed by thymidylate synthase (FAD): thyX (JYQ62_21560).
* 5,10-Methenyltetrahydrofolate => Folinic acid. Folinic acid <=> 5,10-Methenyltetrahydrofolate + H2O (R02300, EC 2.1.2.10). Catalysed by glycine cleavage system T protein (aminomethyltransferase): gcvT.
* 10-Formyltetrahydrofolate => Tetrahydrofolate. 10-Formyltetrahydrofolate + H2O <=> Formate + Tetrahydrofolate (R00944, EC 3.5.1.10). Catalysed by formyltetrahydrofolate deformylase: purU (JYQ62_33580).
* 10-Formyltetrahydrofolate <=> Tetrahydrofolate. 10-Formyltetrahydrofolate + 1-(5'-Phosphoribosyl)-5-amino-4-imidazolecarboxamide <=> Tetrahydrofolate + 1-(5'-Phosphoribosyl)-5-formamido-4-imidazolecarboxamide (R04560, EC 2.1.2.3). Catalysed by phosphoribosylaminoimidazolecarboxamide formyltransferase / IMP cyclohydrolase: purH (JYQ62_05455).

[Other genes on the map]
* gcvP (JYQ62_14885): glycine cleavage system P protein (glycine dehydrogenase) [K00281; EC 1.4.4.2]
* lpdA (JYQ62_32275): dihydrolipoyl dehydrogenase [K00382; EC 1.8.1.4]
* gcvH (JYQ62_14890): glycine cleavage system H protein [K02437]

[Modules complete in this genome]
* Glycine cleavage system (M00621)
